csv_conversion (SystemsBioinformatics/cbmpy): Pyruvate metabolism
Organism: an organism or community that the file does not name
6 reactions.
The model file names no subsystems; reactions are grouped by the subsystem or pathway that their identifiers have in BiGG, VMH, KEGG or MetaCyc, so a group may be only a fragment of its pathway.

reaction | equation | compartment | EC | gene rule | PMID
ALCD2x: alcohol dehydrogenase (ethanol: NAD) | Ethanol + NAD+ ⇌ Acetaldehyde + H+ + NADH | cytosol | 1.1.1.1, 1.1.1.71 | - | -
ACALD: acetaldehyde dehydrogenase (acetylating) | Acetaldehyde + CoA + NAD+ ⇌ Acetyl-CoA + H+ + NADH | cytosol | 1.2.1.10 | - | -
PFL: Formate C-acetyltransferase | CoA + Pyruvate ⇌ Acetyl-CoA + Formate | cytosol | 2.3.1.54 | - | -
PTAr: phosphotransacetylase | Acetyl-CoA + Phosphate ⇌ Acetyl phosphate + CoA | cytosol | 2.3.1.8 | - | -
ACKr: acetate kinase | Acetate + ATP C10H12N5O13P3 ⇌ Acetyl phosphate + ADP C10H12N5O10P2 | cytosol | 2.7.2.1, 2.7.2.15 | - | -
LDH_D: D-lactate dehydrogenase | D-Lactate + NAD+ ⇌ H+ + NADH + Pyruvate | cytosol | 1.1.1.28 | - | -